AGORA 1.03 Klebsiella pneumoniae pneumoniae MGH78578: Pyruvate metabolism
Organism: Klebsiella pneumoniae pneumoniae MGH78578
25 reactions and 37 genes.

reaction | equation | compartment | EC | gene rule | PMID
AACGLYDH: aldehyde dehydrogenase (aminoacetaldehyde, nad[c]) | Aminoacetaldehyde + H2O + NAD+ <=> Glycine + 2 H+ + NADH | cytosol | - | 272620.3.peg.2995 or 272620.3.peg.3366 or 272620.3.peg.549 | -
ACALD: acetaldehyde dehydrogenase (acetylating) | acetaldehyde + CoA + NAD+ <=> Acetyl-CoA + H+ + NADH | cytosol | 1.2.1.10 | 272620.3.peg.2216 | -
ACCOACL: Acetyl-CoA:carbon-dioxide ligase (ADP-forming) | Acetyl-CoA + Carboxybiotin-carboxyl-carrier protein => Holocarboxylase (biotin covalent bound to Lys residue of apoC) + Malonyl-CoA | cytosol | - | 272620.3.peg.202 and 272620.3.peg.2716 | -
POR4: Pyruvate-flavodoxin oxidoreductase (EC 1.2.7.-) | Acetyl-CoA + CO2 + Reduced ferredoxin <=> CoA + Oxidized ferredoxin + H+ + pyruvate | cytosol | - | 272620.3.peg.1448 | -
LDH_D: D-Lactate Dehydrogenase | (R)-lactate + NAD+ <=> H+ + NADH + pyruvate | cytosol | 1.1.1.28 | 272620.3.peg.1451 or 272620.3.peg.2574 | -
PFL: pyruvate formate lyase | CoA + pyruvate => Acetyl-CoA + Formate | cytosol | 2.3.1.54 | 272620.3.peg.2299 or (272620.3.peg.873 and 272620.3.peg.874) or (272620.3.peg.947 and 272620.3.peg.948) | -
PTAr: phosphotransacetylase | Acetyl-CoA + phosphate <=> Acetyl phosphate + CoA | cytosol | 2.3.1.8 | 272620.3.peg.2697 | -
ACKr: acetate kinase | acetate + ATP <=> Acetyl phosphate + ADP | cytosol | 2.7.2.1, 2.7.2.15 | 272620.3.peg.2696 | -
ACYP_2: acylphosphatase (2) | Acetyl phosphate + H2O => acetate + H+ + phosphate | cytosol | 3.6.1.7 | 272620.3.peg.1022 | -
FHL: Formate-hydrogen lyase | Formate + H+ => CO2 + Hydrogen | cytosol | - | - | -
POX: pyruvate oxidase | H2O + pyruvate + Ubiquinone-8 => acetate + CO2 + Ubiquinol-8 | cytosol | - | 272620.3.peg.921 | -
AKGS: 2-Oxogluterate synthase | CO2 + NADH + Succinyl-CoA => 2-Oxoglutarate + CoA + NAD+ | cytosol | - | 272620.3.peg.748 and 272620.3.peg.749 | -
ALCD19: alcohol dehydrogenase (glycerol) | D-Glyceraldehyde + H+ + NADH <=> Glycerol + NAD+ | cytosol | 1.1.1.21, 1.1.1.72 | 272620.3.peg.1865 or 272620.3.peg.2216 or (272620.3.peg.4063 and 272620.3.peg.4064) or 272620.3.peg.4698 | -
LCADi: Lactaldehyde Dehydrogenase | H2O + (S)-lactaldehyde + NAD+ => 2 H+ + (S)-lactate + NADH | cytosol | 1.2.1.22 | 272620.3.peg.1505 or 272620.3.peg.4248 | -
L_LACD: L-Lactate dehydrogenase, irreversible | 2 Ferricytochrome c + (S)-lactate => 2 Ferrocytochrome C + 2 H+ + pyruvate | cytosol | - | 272620.3.peg.1646 or 272620.3.peg.2155 or 272620.3.peg.3989 | -
L_LACD2: L-Lactate dehydrogenase (ubiquinone) | (S)-lactate + Ubiquinone-8 => pyruvate + Ubiquinol-8 | cytosol | 1.1.2.3 | 272620.3.peg.1646 or 272620.3.peg.2155 or 272620.3.peg.3989 | -
L_LACD3: L-Lactate dehydrogenase (menaquinone) | (S)-lactate + Menaquinone 8 => Menaquinol 8 + pyruvate | cytosol | 1.1.2.3 | 272620.3.peg.1646 or 272620.3.peg.2155 or 272620.3.peg.3989 | -
ME2: Malic Enzyme (NADP) | (S)-malate(2-) + NADP+ => CO2 + NADPH + pyruvate | cytosol | 1.1.1.40 | 272620.3.peg.2803 | -
PPCr: phosphoenolpyruvate carboxylase, reversible | H+ + Oxaloacetate + phosphate <=> CO2 + H2O + Phosphoenolpyruvate | cytosol | - | 272620.3.peg.4287 | -
DHAPT: Dihydroxyacetone phosphotransferase | glycerone + Phosphoenolpyruvate => Dihydroxyacetone phosphate + pyruvate | cytosol | 2.7.1.121 | 272620.3.peg.3537 and 272620.3.peg.3538 and 272620.3.peg.3539 | -
MGSA: Methylglyoxal Synthase | Dihydroxyacetone phosphate => methylglyoxal + phosphate | cytosol | 4.2.3.3 | 272620.3.peg.1010 | -
LGTHL: Lactoylglutathione Lyase | Reduced glutathione + methylglyoxal => (R)-S-lactoylglutathionate(1-) | cytosol | 4.4.1.5 | 272620.3.peg.2002 | -
GLYOX: Hydroxyacylglutathione Hydrolase | H2O + (R)-S-lactoylglutathionate(1-) => Reduced glutathione + H+ + (R)-lactate | cytosol | 3.1.2.6 | 272620.3.peg.225 | -
D_LACD: D-Lactate dehydrogenase irreversible | 2 Ferricytochrome c + (R)-lactate => 2 Ferrocytochrome C + 2 H+ + pyruvate | cytosol | - | 272620.3.peg.1451 or 272620.3.peg.2574 | -
LDH_D2: D-lactate dehydrogenase | (R)-lactate + Ubiquinone-8 => pyruvate + Ubiquinol-8 | cytosol | - | 272620.3.peg.1451 or 272620.3.peg.2574 | -